AGORA2 Helicobacter pylori Shi112: Inositol phosphate metabolism
Organism: Helicobacter pylori Shi112
3 reactions and 4 genes.
Reactions are grouped by the subsystem they have in other AGORA2 strains.

1. Inositol-1, 4, 5-Trisphosphate 3-Kinase (MI145PK)
   ATP + 1D-myo-inositol 1,4,5-trisphosphate(6-) -> ADP + proton + 1D-myo-inositol 1,3,4,5-tetrakisphosphate(8-)  (cytoplasm)
   Genes: HPSH112_RS01885 or WP_000833938.1

2. myo-Inositol-hexakisphosphate 6-phosphohydrolase (MINOHPPH)
   Water + myo-inositol hexakisphosphate(12-) <-> myo-inositol 1,3,4,5,6-pentakisphosphate(10-) + hydrogenphosphate  (cytoplasm)
   Genes: HPSH112_RS03660

3. ATP:1-phosphatidyl-1D-myo-inositol-4-phosphate 5-phosphotransferase (PMIPPT)
   ATP + 1-phosphatidyl-1D-myo-inositol 4-phosphate(3-) <-> ADP + proton + phosphatidylinositol 4,5-bisphosphate  (cytoplasm)
   Genes: WP_001216267.1

Genes: HPSH112_RS01885, WP_000833938.1, HPSH112_RS03660, WP_001216267.1